One subsystem of L_lactis_NZ9000 (DriesClose/Validation-PaRMMoSaHN), a genome-scale metabolic model of an organism or community that the file does not name: 3 reactions and 1 gene.

1. ATP:D-glucose 6-phosphotransferase, EC 2.7.1.1, 2.7.1.2
   D-Glucose + ATP => H+ + ADP + D-glucose-6-phosphate  (cytosol)
   Genes: KDHFCO_11945

2. ATP:beta-D-glucose 6-phosphotransferase, EC 2.7.1.1, 2.7.1.2
   beta-D-Glucose + ATP => H+ + ADP + beta-D-Glucose 6-phosphate  (cytosol)
   Genes: KDHFCO_11945

3. ATP:alpha-D-glucose 6-phosphotransferase, EC 2.7.1.1, 2.7.1.2
   ATP + ALPHA-D-GLUCOSE => H+ + ADP + 6-O-phosphonato-alpha-D-glucopyranose  (cytosol)
   Genes: KDHFCO_11945

Subsystem: trehalose degradation II (cytosolic)